Glutathione metabolism in Shewanella oneidensis
Subsystem of Shewanella_oneidensis_MR-1_SEED_model (yw595/SEED), a genome-scale metabolic model of Shewanella oneidensis. It holds 5 reactions and 5 genes.
The model file names no subsystems; reactions are grouped by the subsystem or pathway that their identifiers have in BiGG, VMH, KEGG or MetaCyc, so a group may be only a fragment of its pathway.

1. L-Glutamate:L-cysteine gamma-ligase (ADP-forming) (rxn00646_2), EC 6.3.2.2
   ATP + L-Glutamate + L-Cysteine → ADP + Phosphate + H+ + gamma-Glutamylcysteine  (cytosol)
   Genes: peg.3213

2. gamma-L-Glutamyl-L-cysteine:glycine ligase (ADP-forming) (rxn00351_2), EC 6.3.2.3
   ATP + Glycine + gamma-Glutamylcysteine → ADP + Phosphate + GSH + H+  (cytosol)
   Genes: peg.752

3. Glutathione:hydrogen-peroxide oxidoreductase (rxn00205_2), EC 1.11.1.9
   H2O2 + 2 GSH → 2 H2O + Oxidized glutathione  (cytosol)
   Genes: peg.1410orpeg.3023

4. glutathione:NADP+ oxidoreductase (rxn00086_2), EC 1.8.1.7
   NADP + 2 GSH ⇌ NADPH + H+ + Oxidized glutathione  (cytosol)
   Genes: peg.4214

5. Isocitrate:NADP+ oxidoreductase (decarboxylating) (rxn00198_2), EC 1.1.1.42
   NADP + Isocitrate ⇌ NADPH + CO2 + 2-Oxoglutarate  (cytosol)
   Genes: peg.2348